# De Novo Triacylglycerol Biosynthesis TG(18:1(11Z)/18:3(9Z,12Z,15Z)/18:1(11Z)) (SMP0022029, PW022904)

Organism: Homo sapiens
Category: Metabolite Pathway / Metabolic

## Steps
1. NADH + Dihydroxyacetone phosphate + Hydrogen Ion => NAD + Glycerol 3-phosphate; catalyst: Glycerol-3-phosphate dehydrogenase [NAD(+)], cytoplasmic (GPD1)
2. Glycerol 3-phosphate + cis-Vaccenoyl-CoA => Coenzyme A + LPA(18:1(11Z)/0:0); catalyst: Glycerol-3-phosphate acyltransferase 1, mitochondrial (GPAM)
3. alpha-Linolenoyl-CoA + LPA(18:1(11Z)/0:0) => Coenzyme A + PA(18:1(11Z)/18:3(9Z,12Z,15Z)); catalyst: 1-acyl-sn-glycerol-3-phosphate acyltransferase alpha (AGPAT1)
4. Water + PA(18:1(11Z)/18:3(9Z,12Z,15Z)) => DG(18:1(11Z)/18:3(9Z,12Z,15Z)/0:0) + Phosphate; catalyst: Phosphatidate phosphatase LPIN1 (LPIN1)
5. DG(18:1(11Z)/18:3(9Z,12Z,15Z)/0:0) + cis-Vaccenoyl-CoA => TG(18:1(11Z)/18:3(9Z,12Z,15Z)/18:1(11Z)) + Coenzyme A; catalyst: Diacylglycerol O-acyltransferase 1 (DGAT1)

## Linked pathways
Glycolysis via Dihydroxyacetone phosphate

## Proteins
Glycerol-3-phosphate acyltransferase 1, mitochondrial (GPAM, Q9HCL2); Glycerol-3-phosphate dehydrogenase [NAD(+)], cytoplasmic (GPD1, P21695); 1-acyl-sn-glycerol-3-phosphate acyltransferase alpha (AGPAT1, Q99943); Diacylglycerol O-acyltransferase 1 (DGAT1, O75907); Phosphatidate phosphatase LPIN1 (LPIN1, Q14693)

## Metabolites
Coenzyme A; DG(18:1(11Z)/18:3(9Z,12Z,15Z)/0:0); Dihydroxyacetone phosphate; Glycerol 3-phosphate; Hydrogen Ion; LPA(18:1(11Z)/0:0); NAD; NADH; PA(18:1(11Z)/18:3(9Z,12Z,15Z)); Phosphate; TG(18:1(11Z)/18:3(9Z,12Z,15Z)/18:1(11Z)); Water; alpha-Linolenoyl-CoA; cis-Vaccenoyl-CoA

## Summary
A triglyceride (TG, triacylglycerol, TAG, or triacylglyceride) is an ester derived from glycerol and three fatty acids. Triglycerides are the main constituents of body fat in humans and other animals, as well as vegetable fat. They are also present in the blood to enable the bidirectional transference of adipose fat and blood glucose from the liver, and are a major component of human skin oils. (Wikipedia) De novo biosynthesis of triglycerides is also known as the phosphatidic acid pathway, and it is mainly associated with the liver and adipose tissue. All membrane-localized enzymes are coloured dark green in the image. First, dihydroxyacetone phosphate (or glycerone phosphate) from glycolysis is used by the cytosolic enzyme glycerol-3-phosphate dehydrogenase [NAD(+)] to synthesize sn-glycerol 3-phosphate. Second, the mitochondrial outer membrane enzyme glycerol-3-phosphate acyltransferase esterifies an acyl-group to the sn-1 position of sn-glycerol 3-phosphate to form 1-acyl-sn-glycerol 3-phosphate (lysophosphatidic acid or LPA). The next three steps are localized to the endoplasmic reticulum membrane. The enzyme 1-acyl-sn-glycerol-3-phosphate acyltransferase converts LPA into phosphatidic acid (1,2-diacyl-sn-glycerol 3-phosphate) by esterifying an acyl-group to the sn-2 position of the glycerol backbone. Next, magnesium-dependent phosphatidate phosphatase catalyzes the conversion of phosphatidic acid into diacylglycerol. Last, the enzyme diacylglycerol O-acyltransferase synthesizes triacylglycerol from diacylglycerol and a fatty acyl-CoA.

## References
PMID 18238778, PMID 21873652, PMID 16214399, PMID 8944226, PMID 24549054, PMID 7772607, PMID 14702039, PMID 17974005